Pathway: Metabolic pathways - Haloferax volcanii wsp1 (part 1 of 6)
KEGG pathway hale01100
Organism: Haloferax volcanii wsp1 (Prokaryotes > Archaea > Methanobacteriota > Haloferax)
The steps and any description are KEGG's general ones. This genome's genes are matched to them by orthology.
Class: Pathway map

## Citrate cycle (TCA cycle, Krebs cycle) (module M00009, complete in this genome)
1. Acetyl-CoA + Oxaloacetate <=> Citrate. Citrate + CoA <=> Acetyl-CoA + H2O + Oxaloacetate (R00351, EC 2.3.3.1). Catalysed by citrate synthase: G3A49_02415.
2. Citrate <=> Isocitrate. Citrate <=> cis-Aconitate + H2O (R01325, EC 4.2.1.3). Catalysed by aconitate hydratase: G3A49_02760, G3A49_12765. Then: Isocitrate <=> cis-Aconitate + H2O (R01900, EC 4.2.1.3). Catalysed by aconitate hydratase: G3A49_02760, G3A49_12765. Alternatively: Citrate <=> Isocitrate (R01324, EC 4.2.1.3). Catalysed by aconitate hydratase: G3A49_02760, G3A49_12765.
3. Isocitrate <=> 2-Oxoglutarate. Isocitrate + NADP+ <=> Oxalosuccinate + NADPH + H+ (R01899, EC 1.1.1.42). Catalysed by isocitrate dehydrogenase: icd (G3A49_16640). Then: Oxalosuccinate <=> 2-Oxoglutarate + CO2 (R00268, EC 1.1.1.42). Catalysed by isocitrate dehydrogenase: icd. Alternatively: Isocitrate + NADP+ <=> 2-Oxoglutarate + CO2 + NADPH + H+ (R00267, EC 1.1.1.42). Catalysed by isocitrate dehydrogenase: icd.
4. 2-Oxoglutarate + Enzyme N6-(lipoyl)lysine => [Dihydrolipoyllysine-residue succinyltransferase] S-succinyldihydrolipoyllysine. Reaction R00621 then R03316 or R01700. No gene is listed for this step.
5. [Dihydrolipoyllysine-residue succinyltransferase] S-succinyldihydrolipoyllysine => Succinyl-CoA + Enzyme N6-(dihydrolipoyl)lysine. Reaction R02570. No gene is listed for this step.
6. Enzyme N6-(dihydrolipoyl)lysine <=> Enzyme N6-(lipoyl)lysine. Enzyme N6-(dihydrolipoyl)lysine + NAD+ <=> Enzyme N6-(lipoyl)lysine + NADH + H+ (R07618, EC 1.8.1.4). Catalysed by dihydrolipoyl dehydrogenase: lpdA (G3A49_00100).
  Alternative to steps 4-5: 2-Oxoglutarate <=> Succinyl-CoA. 2 Reduced ferredoxin + Succinyl-CoA + CO2 + 2 H+ <=> 2 Oxidized ferredoxin + 2-Oxoglutarate + CoA (R01197, EC 1.2.7.11, 1.2.7.3). Catalysed by 2-oxoglutarate/2-oxoacid ferredoxin oxidoreductase subunit alpha: G3A49_04445; 2-oxoglutarate/2-oxoacid ferredoxin oxidoreductase subunit beta: G3A49_04440.
7. Succinyl-CoA <=> Succinate. ATP + Succinate + CoA <=> ADP + Orthophosphate + Succinyl-CoA (R00405, EC 6.2.1.5). Catalysed by succinyl-CoA synthetase alpha subunit: sucD (G3A49_15545); succinyl-CoA synthetase beta subunit: sucC (G3A49_15550).
8. Succinate <=> Fumarate. Quinone + Succinate <=> Hydroquinone + Fumarate (R02164, EC 1.3.5.1). Catalysed by succinate dehydrogenase flavoprotein subunit: G3A49_17725; succinate dehydrogenase iron-sulfur subunit: G3A49_17730; succinate dehydrogenase cytochrome b subunit: sdhC (G3A49_17740); succinate dehydrogenase membrane anchor subunit: G3A49_17735.
9. Fumarate <=> (S)-Malate. (S)-Malate <=> Fumarate + H2O (R01082, EC 4.2.1.2). Catalysed by fumarate hydratase, class II: G3A49_18345.
10. (S)-Malate <=> Oxaloacetate. (S)-Malate + NAD+ <=> Oxaloacetate + NADH + H+ (R00342, EC 1.1.1.37). Catalysed by malate dehydrogenase: G3A49_00355.

## Valine/isoleucine biosynthesis, pyruvate => valine / 2-oxobutanoate => isoleucine (module M00019, complete in this genome)
1. Pyruvate <=> (S)-2-Acetolactate. (S)-2-Acetolactate + CO2 <=> 2 Pyruvate (R00226, EC 2.2.1.6). Catalysed by acetolactate synthase I/II/III large subunit: G3A49_05745, ilvB (G3A49_10690); acetolactate synthase I/III small subunit: ilvN (G3A49_10685).
2. (S)-2-Acetolactate <=> 3-Hydroxy-3-methyl-2-oxobutanoic acid (R05071, EC 1.1.1.86). Catalysed by ketol-acid reductoisomerase: ilvC (G3A49_10680).
3. 3-Hydroxy-3-methyl-2-oxobutanoic acid => (R)-2,3-Dihydroxy-3-methylbutanoate. (R)-2,3-Dihydroxy-3-methylbutanoate + NADP+ <=> 3-Hydroxy-3-methyl-2-oxobutanoic acid + NADPH + H+ (R04440, EC 1.1.1.86). Catalysed by ketol-acid reductoisomerase: ilvC.
  Alternative to steps 2-3: (S)-2-Acetolactate => (R)-2,3-Dihydroxy-3-methylbutanoate. (R)-2,3-Dihydroxy-3-methylbutanoate + NADP+ <=> (S)-2-Acetolactate + NADPH + H+ (R04439, EC 1.1.1.86). Catalysed by ketol-acid reductoisomerase: ilvC.
4. (R)-2,3-Dihydroxy-3-methylbutanoate <=> 3-Methyl-2-oxobutanoic acid. (R)-2,3-Dihydroxy-3-methylbutanoate <=> 3-Methyl-2-oxobutanoic acid + H2O (R04441, EC 4.2.1.9). Catalysed by dihydroxy-acid dehydratase: ilvD (G3A49_16935).
5. 3-Methyl-2-oxobutanoic acid <=> L-Valine. L-Valine + 2-Oxoglutarate <=> 3-Methyl-2-oxobutanoic acid + L-Glutamate (R01214, EC 2.6.1.42). Catalysed by branched-chain amino acid aminotransferase: G3A49_01860, G3A49_03595.
6. New starting compound: 2-Oxobutanoate <=> (S)-2-Aceto-2-hydroxybutanoate. Pyruvate + 2-Oxobutanoate <=> (S)-2-Aceto-2-hydroxybutanoate + CO2 (R08648, EC 2.2.1.6). Catalysed by acetolactate synthase I/II/III large subunit: G3A49_05745, ilvB; acetolactate synthase I/III small subunit: ilvN.
7. (S)-2-Aceto-2-hydroxybutanoate <=> (R)-3-Hydroxy-3-methyl-2-oxopentanoate (R05069, EC 1.1.1.86). Catalysed by ketol-acid reductoisomerase: ilvC.
8. (R)-3-Hydroxy-3-methyl-2-oxopentanoate => (R)-2,3-Dihydroxy-3-methylpentanoate. (R)-2,3-Dihydroxy-3-methylpentanoate + NADP+ <=> (R)-3-Hydroxy-3-methyl-2-oxopentanoate + NADPH + H+ (R05068, EC 1.1.1.86). Catalysed by ketol-acid reductoisomerase: ilvC.
9. (R)-2,3-Dihydroxy-3-methylpentanoate <=> (S)-3-Methyl-2-oxopentanoic acid. (R)-2,3-Dihydroxy-3-methylpentanoate <=> (S)-3-Methyl-2-oxopentanoic acid + H2O (R05070, EC 4.2.1.9). Catalysed by dihydroxy-acid dehydratase: ilvD.
10. (S)-3-Methyl-2-oxopentanoic acid <=> L-Isoleucine. L-Isoleucine + 2-Oxoglutarate <=> (S)-3-Methyl-2-oxopentanoic acid + L-Glutamate (R02199, EC 2.6.1.42). Catalysed by branched-chain amino acid aminotransferase: G3A49_01860, G3A49_03595.

## De novo purine biosynthesis, PRPP + glutamine => IMP (module M00048, complete in this genome)
1. 5-Phospho-alpha-D-ribose 1-diphosphate + L-Glutamine <=> 5-Phosphoribosylamine. 5-Phosphoribosylamine + Diphosphate + L-Glutamate <=> L-Glutamine + 5-Phospho-alpha-D-ribose 1-diphosphate + H2O (R01072, EC 2.4.2.14). Catalysed by amidophosphoribosyltransferase: purF (G3A49_17300).
2. 5-Phosphoribosylamine <=> 5'-Phosphoribosylglycinamide. ATP + 5-Phosphoribosylamine + Glycine <=> ADP + Orthophosphate + 5'-Phosphoribosylglycinamide (R04144, EC 6.3.4.13). Catalysed by phosphoribosylamine---glycine ligase: purD (G3A49_11395), G3A49_16335.
3. 5'-Phosphoribosylglycinamide <=> 5'-Phosphoribosyl-N-formylglycinamide. 10-Formyltetrahydrofolate + 5'-Phosphoribosylglycinamide <=> Tetrahydrofolate + 5'-Phosphoribosyl-N-formylglycinamide (R04325, EC 2.1.2.2). Catalysed by phosphoribosylglycinamide/phosphoribosylaminoimidazolecarboxamide formyltransferase: purH (G3A49_08655).
4. 5'-Phosphoribosyl-N-formylglycinamide <=> 2-(Formamido)-N1-(5'-phosphoribosyl)acetamidine. ATP + 5'-Phosphoribosyl-N-formylglycinamide + L-Glutamine + H2O <=> ADP + Orthophosphate + 2-(Formamido)-N1-(5'-phosphoribosyl)acetamidine + L-Glutamate (R04463, EC 6.3.5.3). Catalysed by phosphoribosylformylglycinamidine synthase subunit PurS: purS (G3A49_14390); phosphoribosylformylglycinamidine synthase subunit PurQ / glutaminase: purQ (G3A49_14385); phosphoribosylformylglycinamidine synthase subunit PurL: purL (G3A49_08465).
5. 2-(Formamido)-N1-(5'-phosphoribosyl)acetamidine <=> Aminoimidazole ribotide. ATP + 2-(Formamido)-N1-(5'-phosphoribosyl)acetamidine <=> ADP + Orthophosphate + Aminoimidazole ribotide (R04208, EC 6.3.3.1). Catalysed by phosphoribosylformylglycinamidine cyclo-ligase: G3A49_10905.
6. Aminoimidazole ribotide <=> 5-Carboxyamino-1-(5-phospho-D-ribosyl)imidazole. ATP + Aminoimidazole ribotide + HCO3- <=> ADP + Orthophosphate + 5-Carboxyamino-1-(5-phospho-D-ribosyl)imidazole (R07404, EC 6.3.4.18). Catalysed by 5-(carboxyamino)imidazole ribonucleotide synthase: G3A49_04865.
7. 5-Carboxyamino-1-(5-phospho-D-ribosyl)imidazole <=> 1-(5-Phospho-D-ribosyl)-5-amino-4-imidazolecarboxylate (R07405, EC 5.4.99.18). Catalysed by 5-(carboxyamino)imidazole ribonucleotide mutase: purE (G3A49_04870).
8. 1-(5-Phospho-D-ribosyl)-5-amino-4-imidazolecarboxylate <=> 1-(5'-Phosphoribosyl)-5-amino-4-(N-succinocarboxamide)-imidazole. ATP + 1-(5-Phospho-D-ribosyl)-5-amino-4-imidazolecarboxylate + L-Aspartate <=> ADP + Orthophosphate + 1-(5'-Phosphoribosyl)-5-amino-4-(N-succinocarboxamide)-imidazole (R04591, EC 6.3.2.6). Catalysed by phosphoribosylaminoimidazole-succinocarboxamide synthase: G3A49_14410.
9. 1-(5'-Phosphoribosyl)-5-amino-4-(N-succinocarboxamide)-imidazole <=> 1-(5'-Phosphoribosyl)-5-amino-4-imidazolecarboxamide. 1-(5'-Phosphoribosyl)-5-amino-4-(N-succinocarboxamide)-imidazole <=> Fumarate + 1-(5'-Phosphoribosyl)-5-amino-4-imidazolecarboxamide (R04559, EC 4.3.2.2). Catalysed by adenylosuccinate lyase: purB (G3A49_08650).
10. 1-(5'-Phosphoribosyl)-5-amino-4-imidazolecarboxamide <=> 1-(5'-Phosphoribosyl)-5-formamido-4-imidazolecarboxamide. 10-Formyltetrahydrofolate + 1-(5'-Phosphoribosyl)-5-amino-4-imidazolecarboxamide <=> Tetrahydrofolate + 1-(5'-Phosphoribosyl)-5-formamido-4-imidazolecarboxamide (R04560, EC 2.1.2.3). Catalysed by phosphoribosylglycinamide/phosphoribosylaminoimidazolecarboxamide formyltransferase: purH.
11. 1-(5'-Phosphoribosyl)-5-formamido-4-imidazolecarboxamide <=> IMP. IMP + H2O <=> 1-(5'-Phosphoribosyl)-5-formamido-4-imidazolecarboxamide (R01127, EC 3.5.4.10). Catalysed by IMP cyclohydrolase: G3A49_00440.

## Coenzyme A biosynthesis, archaea, 2-oxoisovalerate => 4-phosphopantoate => CoA (module M00914, complete in this genome)
1. 3-Methyl-2-oxobutanoic acid <=> 2-Dehydropantoate. 5,10-Methylenetetrahydrofolate + 3-Methyl-2-oxobutanoic acid + H2O <=> Tetrahydrofolate + 2-Dehydropantoate (R01226, EC 2.1.2.11). Catalysed by 3-methyl-2-oxobutanoate hydroxymethyltransferase: panB (G3A49_17210).
2. 2-Dehydropantoate <=> (R)-Pantoate. (R)-Pantoate + NADP+ <=> 2-Dehydropantoate + NADPH + H+ (R02472, EC 1.1.1.169). Catalysed by 2-dehydropantoate 2-reductase: G3A49_00710.
3. (R)-Pantoate <=> (R)-4-Phosphopantoate. ATP + (R)-Pantoate <=> ADP + (R)-4-Phosphopantoate (R09378, EC 2.7.1.169). Catalysed by pantoate kinase: G3A49_03435.
4. (R)-4-Phosphopantoate <=> D-4'-Phosphopantothenate. ATP + (R)-4-Phosphopantoate + beta-Alanine <=> AMP + Diphosphate + D-4'-Phosphopantothenate (R09379, EC 6.3.2.36). Catalysed by 4-phosphopantoate---beta-alanine ligase: G3A49_03430.
5. D-4'-Phosphopantothenate <=> (R)-4'-Phosphopantothenoyl-L-cysteine. CTP + D-4'-Phosphopantothenate + L-Cysteine <=> CMP + Diphosphate + (R)-4'-Phosphopantothenoyl-L-cysteine (R04231, EC 6.3.2.5). Catalysed by phosphopantothenoylcysteine decarboxylase / phosphopantothenate---cysteine ligase: coaBC (G3A49_08535).
6. (R)-4'-Phosphopantothenoyl-L-cysteine <=> Pantetheine 4'-phosphate. (R)-4'-Phosphopantothenoyl-L-cysteine <=> Pantetheine 4'-phosphate + CO2 (R03269, EC 4.1.1.36). Catalysed by phosphopantothenoylcysteine decarboxylase / phosphopantothenate---cysteine ligase: coaBC.
7. Pantetheine 4'-phosphate <=> Dephospho-CoA. ATP + Pantetheine 4'-phosphate <=> Diphosphate + Dephospho-CoA (R03035, EC 2.7.7.3). Catalysed by pantetheine-phosphate adenylyltransferase: G3A49_11440.
8. Dephospho-CoA <=> CoA. GTP + Dephospho-CoA <=> GDP + CoA (R12608, EC 2.7.1.237). Catalysed by GTP-dependent dephospho-CoA kinase: G3A49_12490.

## Pentose bisphosphate pathway (nucleoside degradation), archaea, nucleoside/NMP => 3-PGA/glycerone phosphate (module M00968, complete in this genome)
1. Uridine <=> alpha-D-Ribose 1-phosphate. Uridine + Orthophosphate <=> Uracil + alpha-D-Ribose 1-phosphate (R01876, EC 2.4.2.3). Catalysed by uridine phosphorylase: G3A49_11015.
2. New starting compound: Guanosine <=> alpha-D-Ribose 1-phosphate. Guanosine + Orthophosphate <=> Guanine + alpha-D-Ribose 1-phosphate (R02147, EC 2.4.2.15). Catalysed by guanosine phosphorylase: G3A49_16765.
3. alpha-D-Ribose 1-phosphate <=> D-Ribose 1,5-bisphosphate. alpha-D-Ribose 1-phosphate + ATP <=> D-Ribose 1,5-bisphosphate + ADP (R13089, EC 2.7.1.239). Catalysed by alpha-D-ribose-1-phosphate 5-kinase (ATP): G3A49_16755.
4. New starting compound: AMP <=> D-Ribose 1,5-bisphosphate. AMP + Orthophosphate <=> Adenine + D-Ribose 1,5-bisphosphate (R10836, EC 2.4.2.57). Catalysed by AMP phosphorylase: G3A49_04810.
5. New starting compound: CMP <=> D-Ribose 1,5-bisphosphate. CMP + Orthophosphate <=> Cytosine + D-Ribose 1,5-bisphosphate (R10837, EC 2.4.2.57). Catalysed by AMP phosphorylase: G3A49_04810.
6. New starting compound: UMP <=> D-Ribose 1,5-bisphosphate. UMP + Orthophosphate <=> Uracil + D-Ribose 1,5-bisphosphate (R10838, EC 2.4.2.57). Catalysed by AMP phosphorylase: G3A49_04810.
7. D-Ribose 1,5-bisphosphate <=> D-Ribulose 1,5-bisphosphate (R10555, EC 5.3.1.29). Catalysed by ribose 1,5-bisphosphate isomerase: G3A49_04815.
8. D-Ribulose 1,5-bisphosphate <=> 3-Phospho-D-glycerate. D-Ribulose 1,5-bisphosphate + Oxygen <=> 3-Phospho-D-glycerate + 2-Phosphoglycolate (R03140, EC 4.1.1.39). Catalysed by ribulose-bisphosphate carboxylase large chain: rbcL (G3A49_04835).
9. From the product of step 7: D-Ribulose 1,5-bisphosphate <=> D-Ribulose 1-phosphate. Reaction R13090. No gene is listed for this step.
10. D-Ribulose 1-phosphate <=> Glycerone phosphate. Reaction R12696. No gene is listed for this step.

## Glyoxylate cycle (module M00012, complete in this genome)
1. Acetyl-CoA + Oxaloacetate <=> Citrate. Reaction R00351 (G3A49_02415), as in step 1 of module M00009.
2. Citrate <=> cis-Aconitate. Reaction R01325 (G3A49_02760, G3A49_12765), as in step 2 of module M00009.
3. cis-Aconitate <=> Isocitrate. Reaction R01900 (G3A49_02760, G3A49_12765), as in step 2 of module M00009.
4. Isocitrate <=> Glyoxylate. Isocitrate <=> Succinate + Glyoxylate (R00479, EC 4.1.3.1). Catalysed by isocitrate/methylisocitrate lyase: G3A49_12905.
5. Acetyl-CoA + Glyoxylate <=> (S)-Malate. L-Malyl-CoA <=> Acetyl-CoA + Glyoxylate (R00473, EC 4.1.3.24). Catalysed by bifunctional (S)-malyl-CoA lyase/thioesterase: G3A49_07690, G3A49_12900. Then: L-Malyl-CoA + H2O <=> (S)-Malate + CoA (R10612, EC 3.1.2.30). Catalysed by bifunctional (S)-malyl-CoA lyase/thioesterase: G3A49_07690, G3A49_12900.
6. (S)-Malate <=> Oxaloacetate. Reaction R00342 (G3A49_00355), as in step 10 of module M00009.

## Glycolysis, core module involving three-carbon compounds (module M00002, complete in this genome)
1. Glycerone phosphate <=> D-Glyceraldehyde 3-phosphate. D-Glyceraldehyde 3-phosphate <=> Glycerone phosphate (R01015, EC 5.3.1.1). Catalysed by triosephosphate isomerase (TIM): tpiA (G3A49_09700).
2. D-Glyceraldehyde 3-phosphate <=> 3-Phospho-D-glyceroyl phosphate. D-Glyceraldehyde 3-phosphate + Orthophosphate + NAD+ <=> 3-Phospho-D-glyceroyl phosphate + NADH + H+ (R01061, EC 1.2.1.12, 1.2.1.59). Catalysed by glyceraldehyde 3-phosphate dehydrogenase (phosphorylating): gap (G3A49_02495); glyceraldehyde-3-phosphate dehydrogenase (NAD(P)+) (phosphorylating): G3A49_02475. Alternatively: D-Glyceraldehyde 3-phosphate + Orthophosphate + NADP+ <=> 3-Phospho-D-glyceroyl phosphate + NADPH + H+ (R01063, EC 1.2.1.59). Catalysed by glyceraldehyde-3-phosphate dehydrogenase (NAD(P)+) (phosphorylating): G3A49_02475.
3. 3-Phospho-D-glyceroyl phosphate <=> 3-Phospho-D-glycerate. ATP + 3-Phospho-D-glycerate <=> ADP + 3-Phospho-D-glyceroyl phosphate (R01512, EC 2.7.2.3). Catalysed by phosphoglycerate kinase: G3A49_02490.
4. 3-Phospho-D-glycerate <=> 2-Phospho-D-glycerate. 2-Phospho-D-glycerate <=> 3-Phospho-D-glycerate (R01518, EC 5.4.2.11, 5.4.2.12). Catalysed by 2,3-bisphosphoglycerate-dependent phosphoglycerate mutase: G3A49_00935; 2,3-bisphosphoglycerate-independent phosphoglycerate mutase: G3A49_16000; 2,3-bisphosphoglycerate-dependent phosphoglycerate mutase: G3A49_01340.
5. 2-Phospho-D-glycerate <=> Phosphoenolpyruvate. 2-Phospho-D-glycerate <=> Phosphoenolpyruvate + H2O (R00658, EC 4.2.1.11). Catalysed by enolase 1/2/3: eno (G3A49_17550).
6. Phosphoenolpyruvate <=> Pyruvate. ATP + Pyruvate <=> ADP + Phosphoenolpyruvate (R00200, EC 2.7.1.40). Catalysed by pyruvate kinase: pyk (G3A49_04055).

## C5 isoprenoid biosynthesis, mevalonate pathway, archaea (module M00849, complete in this genome)
1. Acetyl-CoA <=> Acetoacetyl-CoA. 2 Acetyl-CoA <=> CoA + Acetoacetyl-CoA (R00238, EC 2.3.1.16, 2.3.1.9). Catalysed by acetyl-CoA C-acetyltransferase: G3A49_04200, G3A49_05715, G3A49_08355; acetyl-CoA acyltransferase: G3A49_12565.
2. Acetoacetyl-CoA + Acetyl-CoA <=> (S)-3-Hydroxy-3-methylglutaryl-CoA. (S)-3-Hydroxy-3-methylglutaryl-CoA + CoA <=> Acetyl-CoA + H2O + Acetoacetyl-CoA (R01978, EC 2.3.3.10). Catalysed by hydroxymethylglutaryl-CoA synthase: G3A49_05720, G3A49_15320.
3. (S)-3-Hydroxy-3-methylglutaryl-CoA <=> (R)-Mevalonate. (R)-Mevalonate + CoA + 2 NADP+ <=> (S)-3-Hydroxy-3-methylglutaryl-CoA + 2 NADPH + 2 H+ (R02082, EC 1.1.1.34). Catalysed by hydroxymethylglutaryl-CoA reductase (NADPH): hmgA (G3A49_16610).
4. (R)-Mevalonate <=> (R)-5-Phosphomevalonate. ATP + (R)-Mevalonate <=> ADP + (R)-5-Phosphomevalonate (R02245, EC 2.7.1.36). Catalysed by mevalonate kinase: mvk (G3A49_17495).
5. (R)-5-Phosphomevalonate <=> trans-Anhydromevalonate 5-phosphate. Reaction R12894. No gene is listed for this step.
6. trans-Anhydromevalonate 5-phosphate <=> Isopentenyl phosphate. Reaction R12895. No gene is listed for this step.
  Alternative to steps 5-6: (R)-5-Phosphomevalonate <=> Isopentenyl phosphate. (R)-5-Phosphomevalonate + ATP <=> Isopentenyl phosphate + ADP + Orthophosphate + CO2 (R10561, EC 4.1.1.99). Catalysed by phosphomevalonate decarboxylase: G3A49_10265.
7. From the product of step 3: (R)-Mevalonate <=> (R)-Mevalonate 3-phosphate. Reaction R10779. No gene is listed for this step.
8. (R)-Mevalonate 3-phosphate <=> (R)-Mevalonate 3,5-bisphosphate. Reaction R10780. No gene is listed for this step.
9. (R)-Mevalonate 3,5-bisphosphate <=> Isopentenyl phosphate. Reaction R10781. No gene is listed for this step.
10. Isopentenyl phosphate <=> Isopentenyl diphosphate. ATP + Isopentenyl phosphate <=> ADP + Isopentenyl diphosphate (R10093, EC 2.7.4.26). Catalysed by isopentenyl phosphate kinase: G3A49_17500.
11. Isopentenyl diphosphate <=> Dimethylallyl diphosphate (R01123, EC 5.3.3.2). Catalysed by isopentenyl-diphosphate Delta-isomerase: G3A49_15950.

## Tryptophan biosynthesis, chorismate => tryptophan (module M00023, complete in this genome)
1. Chorismate <=> Anthranilate. Chorismate + Ammonia <=> Anthranilate + Pyruvate + H2O (R00985, EC 4.1.3.27). Catalysed by anthranilate synthase component I: pabB (G3A49_03605), trpE (G3A49_15500); anthranilate synthase component II: G3A49_03600, G3A49_15495. Alternatively: Chorismate + L-Glutamine <=> Anthranilate + Pyruvate + L-Glutamate (R00986, EC 4.1.3.27). Catalysed by anthranilate synthase component I: pabB, trpE; anthranilate synthase component II: G3A49_03600, G3A49_15495.
2. Anthranilate <=> N-(5-Phospho-D-ribosyl)anthranilate. N-(5-Phospho-D-ribosyl)anthranilate + Diphosphate <=> Anthranilate + 5-Phospho-alpha-D-ribose 1-diphosphate (R01073, EC 2.4.2.18). Catalysed by anthranilate phosphoribosyltransferase: G3A49_14560, trpD (G3A49_15510).
3. N-(5-Phospho-D-ribosyl)anthranilate <=> 1-(2-Carboxyphenylamino)-1-deoxy-D-ribulose 5-phosphate (R03509, EC 5.3.1.24). Catalysed by phosphoribosylanthranilate isomerase: G3A49_15505.
4. 1-(2-Carboxyphenylamino)-1-deoxy-D-ribulose 5-phosphate <=> Indoleglycerol phosphate. 1-(2-Carboxyphenylamino)-1-deoxy-D-ribulose 5-phosphate <=> Indoleglycerol phosphate + CO2 + H2O (R03508, EC 4.1.1.48). Catalysed by indole-3-glycerol phosphate synthase: G3A49_03960.
5. Indoleglycerol phosphate <=> L-Tryptophan. L-Serine + Indoleglycerol phosphate <=> L-Tryptophan + D-Glyceraldehyde 3-phosphate + H2O (R02722, EC 4.2.1.20). Catalysed by tryptophan synthase alpha chain: G3A49_03970; tryptophan synthase beta chain: trpB (G3A49_03965).

## De novo pyrimidine biosynthesis, glutamine (+ PRPP) => UMP (module M00051, complete in this genome)
1. L-Glutamine <=> Carbamoyl phosphate. 2 ATP + L-Glutamine + HCO3- + H2O <=> 2 ADP + Orthophosphate + L-Glutamate + Carbamoyl phosphate (R00575, EC 6.3.5.5). Catalysed by carbamoyl-phosphate synthase large subunit: carB (G3A49_15015); carbamoyl-phosphate synthase small subunit: carA (G3A49_15960).
2. Carbamoyl phosphate <=> N-Carbamoyl-L-aspartate. Carbamoyl phosphate + L-Aspartate <=> Orthophosphate + N-Carbamoyl-L-aspartate (R01397, EC 2.1.3.2). Catalysed by aspartate carbamoyltransferase catalytic subunit: pyrB (G3A49_10430); aspartate carbamoyltransferase regulatory subunit: G3A49_10435.
3. N-Carbamoyl-L-aspartate <=> (S)-Dihydroorotate. (S)-Dihydroorotate + H2O <=> N-Carbamoyl-L-aspartate (R01993, EC 3.5.2.3). Catalysed by dihydroorotase: G3A49_12085.
4. (S)-Dihydroorotate <=> Orotate. (S)-Dihydroorotate + Quinone <=> Orotate + Hydroquinone (R01868, EC 1.3.5.2). Catalysed by dihydroorotate dehydrogenase: G3A49_00015.
5. Orotate + 5-Phospho-alpha-D-ribose 1-diphosphate <=> Orotidine 5'-phosphate. Orotidine 5'-phosphate + Diphosphate <=> Orotate + 5-Phospho-alpha-D-ribose 1-diphosphate (R01870, EC 2.4.2.10). Catalysed by orotate phosphoribosyltransferase: G3A49_01880.
6. Orotidine 5'-phosphate <=> UMP. Orotidine 5'-phosphate <=> UMP + CO2 (R00965, EC 4.1.1.23). Catalysed by orotidine-5'-phosphate decarboxylase: pyrF (G3A49_16580).

## Threonine biosynthesis, aspartate => homoserine => threonine (module M00018, complete in this genome)
1. L-Aspartate <=> 4-Phospho-L-aspartate. ATP + L-Aspartate <=> ADP + 4-Phospho-L-aspartate (R00480, EC 2.7.2.4). Catalysed by aspartate kinase: G3A49_00425.
2. 4-Phospho-L-aspartate <=> L-Aspartate 4-semialdehyde. L-Aspartate 4-semialdehyde + Orthophosphate + NADP+ <=> 4-Phospho-L-aspartate + NADPH + H+ (R02291, EC 1.2.1.11). Catalysed by aspartate-semialdehyde dehydrogenase: asd (G3A49_15660).
3. L-Aspartate 4-semialdehyde <=> L-Homoserine. L-Homoserine + NAD+ <=> L-Aspartate 4-semialdehyde + NADH + H+ (R01773, EC 1.1.1.3). Catalysed by homoserine dehydrogenase: G3A49_02005, G3A49_03040. Alternatively: L-Homoserine + NADP+ <=> L-Aspartate 4-semialdehyde + NADPH + H+ (R01775, EC 1.1.1.3). Catalysed by homoserine dehydrogenase: G3A49_02005, G3A49_03040.
4. L-Homoserine <=> O-Phospho-L-homoserine. ATP + L-Homoserine <=> ADP + O-Phospho-L-homoserine (R01771, EC 2.7.1.39). Catalysed by homoserine kinase: G3A49_14900.
5. O-Phospho-L-homoserine <=> L-Threonine. O-Phospho-L-homoserine + H2O <=> L-Threonine + Orthophosphate (R01466, EC 4.2.3.1). Catalysed by threonine synthase: G3A49_00145, G3A49_02435, G3A49_04115.

## F420 biosynthesis, archaea (module M00378, complete in this genome)
1. 5-Amino-6-(1-D-ribitylamino)uracil <=> 5-Amino-5-(4-hydroxybenzyl)-6-(D-ribitylimino)-5,6-dihydrouracil. 5-Amino-6-(1-D-ribitylamino)uracil + L-Tyrosine + S-Adenosyl-L-methionine <=> 5-Amino-5-(4-hydroxybenzyl)-6-(D-ribitylimino)-5,6-dihydrouracil + Iminoglycine + L-Methionine + 5'-Deoxyadenosine (R12161, EC 2.5.1.147). Catalysed by 5-amino-6-(D-ribitylamino)uracil---L-tyrosine 4-hydroxyphenyl transferase: cofH (G3A49_14430).
2. 5-Amino-5-(4-hydroxybenzyl)-6-(D-ribitylimino)-5,6-dihydrouracil <=> 7,8-Didemethyl-8-hydroxy-5-deazariboflavin. 5-Amino-5-(4-hydroxybenzyl)-6-(D-ribitylimino)-5,6-dihydrouracil + S-Adenosyl-L-methionine <=> 7,8-Didemethyl-8-hydroxy-5-deazariboflavin + Ammonia + L-Methionine + 5'-Deoxyadenosine (R12162, EC 4.3.1.32). Catalysed by 7,8-didemethyl-8-hydroxy-5-deazariboflavin synthase: cofG (G3A49_14445).
3. New starting compound: (2S)-2-Phospholactate <=> (2S)-Lactyl-2-diphospho-5'-guanosine. (2S)-2-Phospholactate + GTP <=> (2S)-Lactyl-2-diphospho-5'-guanosine + Diphosphate (R09397, EC 2.7.7.68). Catalysed by 2-phospho-L-lactate/phosphoenolpyruvate guanylyltransferase: cofC (G3A49_14450).
4. (2S)-Lactyl-2-diphospho-5'-guanosine + 7,8-Didemethyl-8-hydroxy-5-deazariboflavin <=> Coenzyme F420-0. 7,8-Didemethyl-8-hydroxy-5-deazariboflavin + (2S)-Lactyl-2-diphospho-5'-guanosine <=> Coenzyme F420-0 + GMP (R09398, EC 2.7.8.28). Catalysed by LPPG:FO 2-phospho-L-lactate transferase: G3A49_15620.
5. Coenzyme F420-0 <=> Coenzyme F420-1. Coenzyme F420-0 + GTP + L-Glutamate <=> Coenzyme F420-1 + GDP + Orthophosphate (R09399, EC 6.3.2.31). Catalysed by coenzyme F420-0:L-glutamate ligase / coenzyme F420-1:gamma-L-glutamate ligase: G3A49_12670.
6. Coenzyme F420-1 <=> Coenzyme F420. Coenzyme F420-1 + GTP + L-Glutamate <=> Coenzyme F420 + GDP + Orthophosphate (R09400, EC 6.3.2.34). Catalysed by coenzyme F420-0:L-glutamate ligase / coenzyme F420-1:gamma-L-glutamate ligase: G3A49_12670.

## Semi-phosphorylative Entner-Doudoroff pathway, gluconate => glycerate-3P (module M00308, complete in this genome)
1. D-Gluconic acid <=> 2-Dehydro-3-deoxy-D-gluconate. D-Gluconic acid <=> 2-Dehydro-3-deoxy-D-gluconate + H2O (R01538, EC 4.2.1.140). Catalysed by gluconate/galactonate dehydratase: G3A49_10595.
2. 2-Dehydro-3-deoxy-D-gluconate <=> 2-Dehydro-3-deoxy-6-phospho-D-gluconate. ATP + 2-Dehydro-3-deoxy-D-gluconate <=> ADP + 2-Dehydro-3-deoxy-6-phospho-D-gluconate (R01541, EC 2.7.1.45). Catalysed by 2-dehydro-3-deoxygluconokinase: G3A49_02795, G3A49_05325, G3A49_07825.
3. 2-Dehydro-3-deoxy-6-phospho-D-gluconate <=> D-Glyceraldehyde 3-phosphate + Pyruvate (R05605, EC 4.1.2.14). Catalysed by 2-dehydro-3-deoxyphosphogluconate aldolase / (4S)-4-hydroxy-2-oxoglutarate aldolase: eda (G3A49_04720), G3A49_05320, eda (G3A49_07830).
4. D-Glyceraldehyde 3-phosphate <=> 3-Phospho-D-glyceroyl phosphate. Reaction R01061 (gap, G3A49_02475), as in step 2 of module M00002. Alternatively: Reaction R01063 (G3A49_02475), as in step 2 of module M00002.
5. 3-Phospho-D-glyceroyl phosphate <=> 3-Phospho-D-glycerate. Reaction R01512 (G3A49_02490), as in step 3 of module M00002.

## Bacterioruberin biosynthesis, archaea, lycopene => bacterioruberin (module M01041, complete in this genome)
1. Lycopene <=> Dihydroisopentenyldehydrorhodopin. Dimethylallyl diphosphate + Lycopene + H2O <=> Dihydroisopentenyldehydrorhodopin + Diphosphate (R12285, EC 2.5.1.150). Catalysed by lycopene elongase/hydratase (dihydrobisanhydrobacterioruberin-forming): G3A49_16060.
2. Dihydroisopentenyldehydrorhodopin <=> Isopentenyldehydrorhodopin. Dihydroisopentenyldehydrorhodopin + Acceptor <=> Isopentenyldehydrorhodopin + Reduced acceptor (R12708, EC 1.3.99.37). Catalysed by 1-hydroxy-2-isopentenylcarotenoid 3,4-desaturase: crtI (G3A49_16065).
3. Isopentenyldehydrorhodopin <=> Dihydrobisanhydrobacterioruberin. Dimethylallyl diphosphate + Isopentenyldehydrorhodopin + H2O <=> Dihydrobisanhydrobacterioruberin + Diphosphate (R12286, EC 2.5.1.150). Catalysed by lycopene elongase/hydratase (dihydrobisanhydrobacterioruberin-forming): G3A49_16060.
4. Dihydrobisanhydrobacterioruberin <=> Bisanhydrobacterioruberin. Dihydrobisanhydrobacterioruberin + Acceptor <=> Bisanhydrobacterioruberin + Reduced acceptor (R12709, EC 1.3.99.37). Catalysed by 1-hydroxy-2-isopentenylcarotenoid 3,4-desaturase: crtI.
5. Bisanhydrobacterioruberin <=> Monoanhydrobacterioruberin. Monoanhydrobacterioruberin <=> Bisanhydrobacterioruberin + H2O (R12712, EC 4.2.1.161). Catalysed by bisanhydrobacterioruberin hydratase: G3A49_16055.
6. Monoanhydrobacterioruberin <=> Bacterioruberin. Bacterioruberin <=> Monoanhydrobacterioruberin + H2O (R12711, EC 4.2.1.161). Catalysed by bisanhydrobacterioruberin hydratase: G3A49_16055.

## Pyrimidine ribonucleotide biosynthesis, UMP => UDP/UTP,CDP/CTP (module M00052, complete in this genome)
1. UMP <=> UDP. ATP + UMP <=> ADP + UDP (R00158, EC 2.7.4.22). Catalysed by uridylate kinase: G3A49_12330.
2. UDP <=> UTP. ATP + UDP <=> ADP + UTP (R00156, EC 2.7.4.6). Catalysed by nucleoside-diphosphate kinase: ndk (G3A49_17390).
3. UTP <=> CTP. ATP + UTP + Ammonia <=> ADP + Orthophosphate + CTP (R00571, EC 6.3.4.2). Catalysed by CTP synthase: pyrG (G3A49_16830). Alternatively: ATP + UTP + L-Glutamine + H2O <=> ADP + Orthophosphate + CTP + L-Glutamate (R00573, EC 6.3.4.2). Catalysed by CTP synthase: pyrG.
4. CTP <=> CDP. ATP + CDP <=> ADP + CTP (R00570, EC 2.7.4.6). Catalysed by nucleoside-diphosphate kinase: ndk.

## Ornithine biosynthesis, mediated by LysW, glutamate => ornithine (module M00763, complete in this genome)
1. L-Glutamate <=> LysW-L-glutamate. L-Glutamate + alpha-Aminoadipate carrier protein LysW + ATP <=> LysW-L-glutamate + ADP + Orthophosphate (R10929, EC 6.3.2.60). Catalysed by glutamate---[amino group carrier protein] ligase: lysX (G3A49_00610).
2. LysW-L-glutamate <=> LysW-L-glutamyl 5-phosphate. LysW-L-glutamate + ATP <=> LysW-L-glutamyl 5-phosphate + ADP (R10930, EC 2.7.2.19). Catalysed by [amino group carrier protein]-L-2-aminoadipate/L-glutamate 6-kinase: G3A49_00600.
3. LysW-L-glutamyl 5-phosphate <=> LysW-L-glutamate 5-semialdehyde. LysW-L-glutamyl 5-phosphate + NADPH + H+ <=> LysW-L-glutamate 5-semialdehyde + NADP+ + Orthophosphate (R10931, EC 1.2.1.106). Catalysed by [amino group carrier protein]-6-phospho-L-2-aminoadipate/5-phospho-L-glutamate reductase: G3A49_00605.
4. LysW-L-glutamate 5-semialdehyde <=> LysW-L-ornithine. LysW-L-glutamate 5-semialdehyde + L-Glutamate <=> LysW-L-ornithine + 2-Oxoglutarate (R10932, EC 2.6.1.-). Catalysed by [amino-group carrier protein]-gamma-(L-lysyl/L-ornithyl)-L-glutamate aminotransferase: G3A49_00595.
5. LysW-L-ornithine <=> L-Ornithine. LysW-L-ornithine + H2O <=> L-Ornithine + alpha-Aminoadipate carrier protein LysW (R10933, EC 3.5.1.132). Catalysed by [amino group carrier protein]-lysine/ornithine hydrolase: G3A49_00590.

## Molybdenum cofactor biosynthesis, GTP => molybdenum cofactor (module M00880, complete in this genome)
1. GTP <=> (8S)-3',8-Cyclo-7,8-dihydroguanosine 5'-triphosphate. GTP + S-Adenosyl-L-methionine + Reduced acceptor <=> (8S)-3',8-Cyclo-7,8-dihydroguanosine 5'-triphosphate + 5'-Deoxyadenosine + L-Methionine + Acceptor (R09394, EC 4.1.99.22). Catalysed by GTP 3',8-cyclase: moaA (G3A49_17625).
2. (8S)-3',8-Cyclo-7,8-dihydroguanosine 5'-triphosphate <=> Precursor Z. (8S)-3',8-Cyclo-7,8-dihydroguanosine 5'-triphosphate + H2O <=> Precursor Z + Diphosphate (R11372, EC 4.6.1.17). Catalysed by cyclic pyranopterin monophosphate synthase: moaC (G3A49_09945).
3. Precursor Z <=> Molybdopterin. Precursor Z + 2 Thiocarboxy-[sulfur-carrier protein] <=> Molybdopterin + 2 Sulfur-carrier protein (R09395, EC 2.8.1.12). Catalysed by molybdopterin synthase catalytic subunit: G3A49_12320.
4. Molybdopterin <=> Adenylated molybdopterin. ATP + Molybdopterin <=> Diphosphate + Adenylated molybdopterin (R09726, EC 2.7.7.75). Catalysed by molybdopterin adenylyltransferase: G3A49_16930.
